One subsystem of SRR9206155.asm1 (Gibbons-Lab/2021_microbiome_course_data), a genome-scale metabolic model of an organism or community that the file does not name: 6 reactions and 5 genes.
The model file names no subsystems; reactions are grouped by the subsystem or pathway that their identifiers have in BiGG, VMH, KEGG or MetaCyc, so a group may be only a fragment of its pathway.

1. ABG4t2
   4-aminobenzoate-glutamate [extracellular space] + H+ [extracellular space] => 4-aminobenzoate-glutamate [cytosol] + H+ [cytosol]
   Genes: k141_111_57

2. CAt6
   Calcium [cytosol] + Sodium [extracellular space] <=> Calcium [extracellular space] + Sodium [cytosol]
   Genes: k141_82_58
   Rhea 29255, 29256; MetaNetX MNXR96460

3. GALt2_3
   Beta D-Galactose [extracellular space] + H+ [extracellular space] => Beta D-Galactose [cytosol] + H+ [cytosol]

4. NAt6
   H+ [extracellular space] + Sodium [extracellular space] => H+ [cytosol] + Sodium [cytosol]
   Genes: k141_111_122 or k141_94_54

5. D sorbitol transport in via proton symport
   H+ [extracellular space] + D-Sorbitol [extracellular space] => H+ [cytosol] + D-Sorbitol [cytosol]
   MetaNetX MNXR104291

6. Major Facilitator(MFS) TCDB:2.A.1.14.6
   Sodium [extracellular space] + Phosphate [extracellular space] => Sodium [cytosol] + Phosphate [cytosol]
   Genes: k141_29_13
   MetaNetX MNXR102849

Subsystem: Secondary transporters